One subsystem of AGORA2 Enterococcus faecium S658 3, a genome-scale metabolic model of Enterococcus faecium S658 3, version 2.01: 5 reactions and 6 genes.

reaction | equation | compartment | EC | gene rule | PMID
hydroxymethylpyrimidine kinase (ATP) | 4-Amino-5-hydroxymethyl-2-methylpyrimidine + ATP → 4-Amino-2-methyl-5-phosphomethylpyrimidine + ADP + H+ | cytosol | 2.7.1.49 | SIS_RS11235 | -
phosphomethylpyrimidine kinase | 4-Amino-2-methyl-5-phosphomethylpyrimidine + ATP → 2-Methyl-4-amino-5-hydroxymethylpyrimidine diphosphate + ADP | cytosol | 2.7.4.7 | 1157451.3.1687_18.peg | -
tRNA uracil 4-sulfurtransferase | Adenylyl-[ThiS protein] + S-sulfanylcysteine-[IscS protein] + NADPH ⇌ AMP + HS-[IscS protein] + NADP+ + Thiocarboxy-[ThiS protein] | cytosol | - | 1157451.3.1720_15.peg | -
thiazole phosphate synthesis | ATP + L-cysteine + 1-deoxy-D-xylulose 5-phosphate + L-tyrosine → 4-Hydroxy-benzyl alcohol + 4-Methyl-5-(2-phosphoethyl)-thiazole + L-alanine + AMP + CO2 + H2O + H+ + Diphosphate | cytosol | - | unknown genes and (SIS_RS05655 or SIS_RS11515) and unknown genes | -
Thiamin Pyrophosphokinase (Ec 2.7.6.2) | ATP + Thiamin → AMP + H+ + Thiamine diphosphate | cytosol | 2.7.6.2 | SIS_RS14245 | -

Genes: SIS_RS11235, 1157451.3.1687_18.peg, 1157451.3.1720_15.peg, SIS_RS05655, SIS_RS11515, SIS_RS14245

Subsystem: Thiamine metabolism